One subsystem of Path2Models BMID000000140856, a genome-scale metabolic model of Shewanella baltica (strain OS195): 1 reaction and 1 gene.
The model assigns no subsystems; reactions are grouped by the KEGG pathway of their KEGG reaction, so a group may be only a fragment of its pathway. Arrows are two-way because the pipeline did not curate directions.

1. delta2-isopentenyl-diphosphate:tRNA isopentenyltransferase, EC 2.5.1.75, 2.5.1.8
   Dimethylallyl diphosphate + polynucleotide <-> diphosphate(3-) + tRNA containing 6-isopentenyladenosine  (intracellular)
   Genes: Sbal195_3894

Subsystem: Zeatin biosynthesis